946235.3 (emmamglass/ProbioticsAndWomensHealth): Taurine and hypotaurine metabolism
Organism: Oceanobacillus massiliensis str. N'diop
4 reactions and 6 genes.
The model file names no subsystems; reactions are grouped by the subsystem or pathway that their identifiers have in BiGG, VMH, KEGG or MetaCyc, so a group may be only a fragment of its pathway.
Identifiers like vil:CFK37_08285 are KEGG genes, often of other species, which seem to stand in for this genome's matching genes.

reaction | equation | compartment | EC | gene rule | PMID
(5-L-Glutamyl)-Peptide:Taurine 5-Glutamyltransferase | Taurine + (5-L-Glutamyl)-peptide <-> 5-Glutamyl-taurine + Peptide | cytosol | 2.3.2.2 | vil:CFK37_08285 or hpaz:K756_11830 | -
Acetyl-Phosphate:Sulfite S-Acetyltransferase (Acyl-Phosphate | Sulfoacetaldehyde + Phosphate -> Acetylphosphate + Sulfite | cytosol | 2.3.3.15 | vir:X953_15745 | -
Acetate Kinase (Ec:2.7.2.1) | ATP + Acetate <-> ADP + Acetylphosphate | cytosol | 2.7.2.1, 2.7.2.15 | oih:OB2191 or achr:C2U31_11105 | -
Acetyl-Coa:Phosphate Acetyltransferase | Phosphate + Acetyl-CoA <-> CoA + Acetylphosphate | cytosol | 2.3.1.8 | ocn:CUC15_17730 | -

Genes: vil:CFK37_08285, hpaz:K756_11830, vir:X953_15745, oih:OB2191, achr:C2U31_11105, ocn:CUC15_17730